Oscillatoria-nigro-viridis (paromita98/RECONSTRUCTION-OF-GENOME-SCALE-METABOLIC-MODEL): pyrimidine ribonucleosides salvage III
Organism: an organism or community that the file does not name
5 reactions and 5 genes.

1. Cytosine aminohydrolase (rxn00717_c0), EC 3.5.4.1
   H2O + H+ + Cytosine -> NH3 + Uracil  (cytosol)
   Genes: NC_019729_1_3294067_3295248

2. Uridine ribohydrolase (rxn00797_c0), EC 3.2.2.3
   H2O + Uridine <-> Uracil + D-Ribose  (cytosol)
   Genes: NC_019729_1_1082062_1083840 or NC_019729_1_2881180_2882694 or NC_019729_1_7024188_7025960 or NC_019729_1_7092509_7094044

3. Uridine ribohydrolase (rxn15118_c0), EC 3.2.2.3
   H2O + Uridine <-> Uracil + beta-D-Ribofuranose  (cytosol)
   Genes: NC_019729_1_1082062_1083840 or NC_019729_1_2881180_2882694 or NC_019729_1_7024188_7025960 or NC_019729_1_7092509_7094044

4. 5-Methylcytosine aminohydrolase (rxn01025_c0), EC 3.5.4.1
   H2O + H+ + 5-Methylcytosine -> NH3 + Thymine  (cytosol)
   Genes: NC_019729_1_3294067_3295248

5. Creatinine iminohydrolase (rxn02090_c0), EC 3.5.4.21
   H2O + H+ + Creatinine -> NH3 + N-Methylhydantoin  (cytosol)
   Genes: NC_019729_1_3294067_3295248

Genes: NC_019729_1_3294067_3295248, NC_019729_1_1082062_1083840, NC_019729_1_2881180_2882694, NC_019729_1_7024188_7025960, NC_019729_1_7092509_7094044